# Peptidoglycan biosynthesis - Klebsiella aerogenes EA1509E
KEGG pathway ear00550
Organism: Klebsiella aerogenes EA1509E (Prokaryotes > Bacteria > Enterobacteria > Klebsiella)
Projected from a reference pathway through KEGG orthologs, so not all of it need apply to this organism.
Class: Metabolism > Glycan biosynthesis and metabolism

Reactions
* UDP-N-acetyl-alpha-D-glucosamine => UDP-N-acetyl-3-(1-carboxyvinyl)-D-glucosamine. Phosphoenolpyruvate + UDP-N-acetyl-alpha-D-glucosamine <=> UDP-N-acetyl-3-(1-carboxyvinyl)-D-glucosamine + Orthophosphate (R00660, EC 2.5.1.7). Catalysed by UDP-N-acetylglucosamine 1-carboxyvinyltransferase: CCG33114.
* UDP-N-acetyl-3-(1-carboxyvinyl)-D-glucosamine => UDP-N-acetylmuramate. UDP-N-acetylmuramate + NAD+ <=> UDP-N-acetyl-3-(1-carboxyvinyl)-D-glucosamine + NADH + H+ (R03191, EC 1.3.1.98). Catalysed by UDP-N-acetylmuramate dehydrogenase: CCG32384.
* UDP-N-acetylmuramate => UDP-N-acetylmuramoyl-L-alanine. ATP + UDP-N-acetylmuramate + L-Alanine <=> ADP + Orthophosphate + UDP-N-acetylmuramoyl-L-alanine (R03193, EC 6.3.2.8). Catalysed by UDP-N-acetylmuramate--alanine ligase: CCG31732.
* UDP-N-acetylmuramoyl-L-alanine => UDP-N-acetylmuramoyl-L-alanyl-D-glutamate. ATP + UDP-N-acetylmuramoyl-L-alanine + D-Glutamate <=> ADP + Orthophosphate + UDP-N-acetylmuramoyl-L-alanyl-D-glutamate (R02783, EC 6.3.2.9). Catalysed by UDP-N-acetylmuramoylalanine--D-glutamate ligase: CCG31736.
* UDP-N-acetylmuramoyl-L-alanyl-gamma-D-glutamyl-L-lysine + D-Alanyl-D-alanine => UDPMurNAc(oyl-L-Ala-D-gamma-Glu-L-Lys-D-Ala-D-Ala). ATP + UDP-N-acetylmuramoyl-L-alanyl-gamma-D-glutamyl-L-lysine + D-Alanyl-D-alanine <=> ADP + Orthophosphate + UDPMurNAc(oyl-L-Ala-D-gamma-Glu-L-Lys-D-Ala-D-Ala) (R04573, EC 6.3.2.10). Catalysed by UDP-N-acetylmuramoyl-tripeptide--D-alanyl-D-alanine ligase: CCG31738.
* UDPMurNAc(oyl-L-Ala-D-gamma-Glu-L-Lys-D-Ala-D-Ala) + di-trans,poly-cis-Undecaprenyl phosphate => MurAc(oyl-L-Ala-D-gamma-Glu-L-Lys-D-Ala-D-Ala)-diphospho-undecaprenol. UDPMurNAc(oyl-L-Ala-D-gamma-Glu-L-Lys-D-Ala-D-Ala) + di-trans,poly-cis-Undecaprenyl phosphate <=> UMP + MurAc(oyl-L-Ala-D-gamma-Glu-L-Lys-D-Ala-D-Ala)-diphospho-undecaprenol (R05629, EC 2.7.8.13). Catalysed by phospho-N-acetylmuramoyl-pentapeptide-transferase: CCG31737.
* MurAc(oyl-L-Ala-D-gamma-Glu-L-Lys-D-Ala-D-Ala)-diphospho-undecaprenol => Undecaprenyl-diphospho-N-acetylmuramoyl-(N-acetylglucosamine)-L-alanyl-gamma-D-glutamyl-L-lysyl-D-alanyl-D-alanine. MurAc(oyl-L-Ala-D-gamma-Glu-L-Lys-D-Ala-D-Ala)-diphospho-undecaprenol + UDP-N-acetyl-alpha-D-glucosamine <=> Undecaprenyl-diphospho-N-acetylmuramoyl-(N-acetylglucosamine)-L-alanyl-gamma-D-glutamyl-L-lysyl-D-alanyl-D-alanine + UDP (R05662, EC 2.4.1.227). Catalysed by UDP-N-acetylglucosamine--N-acetylmuramyl-(pentapeptide) pyrophosphoryl-undecaprenol N-acetylglucosamine transferase: CCG31734.
* UDP-N-acetylmuramoyl-L-alanyl-D-glutamate => UDP-N-acetylmuramoyl-L-alanyl-gamma-D-glutamyl-meso-2,6-diaminopimelate. ATP + UDP-N-acetylmuramoyl-L-alanyl-D-glutamate + meso-2,6-Diaminoheptanedioate <=> ADP + Orthophosphate + UDP-N-acetylmuramoyl-L-alanyl-gamma-D-glutamyl-meso-2,6-diaminopimelate (R02788, EC 6.3.2.13). Catalysed by UDP-N-acetylmuramoyl-L-alanyl-D-glutamate--2,6-diaminopimelate ligase: CCG31739.
* UDP-N-acetylmuramoyl-L-alanyl-gamma-D-glutamyl-meso-2,6-diaminopimelate + D-Alanyl-D-alanine => UDP-N-acetylmuramoyl-L-alanyl-D-glutamyl-6-carboxy-L-lysyl-D-alanyl-D-alanine. ATP + UDP-N-acetylmuramoyl-L-alanyl-gamma-D-glutamyl-meso-2,6-diaminopimelate + D-Alanyl-D-alanine <=> ADP + Orthophosphate + UDP-N-acetylmuramoyl-L-alanyl-D-glutamyl-6-carboxy-L-lysyl-D-alanyl-D-alanine (R04617, EC 6.3.2.10). Catalysed by UDP-N-acetylmuramoyl-tripeptide--D-alanyl-D-alanine ligase: CCG31738.
* UDP-N-acetylmuramoyl-L-alanyl-D-glutamyl-6-carboxy-L-lysyl-D-alanyl-D-alanine + di-trans,poly-cis-Undecaprenyl phosphate => Undecaprenyl-diphospho-N-acetylmuramoyl-L-alanyl-D-glutamyl-meso-2,6-diaminopimeloyl-D-alanyl-D-alanine. UDP-N-acetylmuramoyl-L-alanyl-D-glutamyl-6-carboxy-L-lysyl-D-alanyl-D-alanine + di-trans,poly-cis-Undecaprenyl phosphate <=> UMP + Undecaprenyl-diphospho-N-acetylmuramoyl-L-alanyl-D-glutamyl-meso-2,6-diaminopimeloyl-D-alanyl-D-alanine (R05630, EC 2.7.8.13). Catalysed by phospho-N-acetylmuramoyl-pentapeptide-transferase: CCG31737.
* Undecaprenyl-diphospho-N-acetylmuramoyl-L-alanyl-D-glutamyl-meso-2,6-diaminopimeloyl-D-alanyl-D-alanine => Undecaprenyl-diphospho-N-acetylmuramoyl-(N-acetylglucosamine)-L-alanyl-D-glutamyl-meso-2,6-diaminopimeloyl-D-alanyl-D-alanine. Undecaprenyl-diphospho-N-acetylmuramoyl-L-alanyl-D-glutamyl-meso-2,6-diaminopimeloyl-D-alanyl-D-alanine + UDP-N-acetyl-alpha-D-glucosamine <=> Undecaprenyl-diphospho-N-acetylmuramoyl-(N-acetylglucosamine)-L-alanyl-D-glutamyl-meso-2,6-diaminopimeloyl-D-alanyl-D-alanine + UDP (R05032, EC 2.4.1.227). Catalysed by UDP-N-acetylglucosamine--N-acetylmuramyl-(pentapeptide) pyrophosphoryl-undecaprenol N-acetylglucosamine transferase: CCG31734.
* UDP-N-acetyl-3-(1-carboxyvinyl)-D-glucosamine => UDP-N-acetylmuramate. UDP-N-acetylmuramate + NADP+ <=> UDP-N-acetyl-3-(1-carboxyvinyl)-D-glucosamine + NADPH + H+ (R03192, EC 1.3.1.98). Catalysed by UDP-N-acetylmuramate dehydrogenase: CCG32384.
* D-Alanine <=> D-Alanyl-D-alanine. ATP + 2 D-Alanine <=> ADP + Orthophosphate + D-Alanyl-D-alanine (R01150, EC 6.3.2.4). Catalysed by D-alanine-D-alanine ligase: CCG31507, CCG31731.
* trans,trans-Farnesyl diphosphate => di-trans,poly-cis-Undecaprenyl diphosphate. trans,trans-Farnesyl diphosphate + 8 Isopentenyl diphosphate <=> di-trans,poly-cis-Undecaprenyl diphosphate + 8 Diphosphate (R06447, EC 2.5.1.31). Catalysed by undecaprenyl diphosphate synthase: CCG31647.
* di-trans,poly-cis-Undecaprenyl diphosphate => di-trans,poly-cis-Undecaprenyl phosphate. di-trans,poly-cis-Undecaprenyl diphosphate + H2O <=> di-trans,poly-cis-Undecaprenyl phosphate + Orthophosphate (R05627, EC 3.6.1.27). Catalysed by undecaprenyl-diphosphatase: CCG33255; undecaprenyl-diphosphatase: CCG31007, CCG33728.

Other genes on the map
* CCG29476: Cell division protein FtsI [Peptidoglycan synthetase] (EC 2.4.1.129) [K03587; EC 3.4.16.4]
* CCG31740: Cell division protein FtsI [Peptidoglycan synthetase] (EC 2.4.1.129) [K03587; EC 3.4.16.4]
* CCG31735: Cell division protein FtsW [K03588; EC 2.4.99.28]
* CCG33096: Monofunctional biosynthetic peptidoglycan transglycosylase (EC 2.4.2.-) [K03814; EC 2.4.99.28]
* CCG31674: Multimodular transpeptidase-transglycosylase (EC 2.4.1.129) (EC 3.4.-.-) [K05365; EC 2.4.99.28, 3.4.16.4]
* CCG32958: Multimodular transpeptidase-transglycosylase (EC 2.4.1.129) (EC 3.4.-.-) [K05366; EC 2.4.99.28, 3.4.16.4]
* CCG33975: Penicillin-insensitive transglycosylase (EC 2.4.2.-) & transpeptidase PBP-1C [K05367; EC 2.4.99.28]
* CCG29968: Cell division protein FtsI [Peptidoglycan synthetase] (EC 2.4.1.129) [K05515; EC 3.4.16.4]
* CCG31199: Penicillin-binding protein 2 (PBP-2) [K05515; EC 3.4.16.4]
* CCG31200: Rod shape-determining protein RodA [K05837; EC 2.4.99.28]
* CCG29208: D-alanyl-D-alanine carboxypeptidase (EC 3.4.16.4) [K07258; EC 3.4.16.4]
* CCG31009: D-alanyl-D-alanine carboxypeptidase (EC 3.4.16.4) [K07258; EC 3.4.16.4]
* CCG31202: D-alanyl-D-alanine carboxypeptidase (EC 3.4.16.4) [K07258; EC 3.4.16.4]
* CCG33121: D-alanyl-D-alanine carboxypeptidase (EC 3.4.16.4) [K07259; EC 3.4.16.4, 3.4.21.-]
